AGORA2 Salmonella enterica subsp enterica serovar Enteritidis str 33944: Lysine metabolism
Organism: Salmonella enterica subsp enterica serovar Enteritidis str 33944
22 reactions and 23 genes.

1. 2-oxodipate:lipoamide 2-oxidoreductase(decarboxylating and acceptor-succinylating) (2OXOADOX)
   2-oxoadipate(2-) + CoA + NAD+ => CO2 + glutaryl-CoA(5-) + NADH  (cytosol)
   Genes: WP_000972965.1

2. Lysine biosynthesis AAA pathway 2/AcetylCoA to Lysine (ACCOALYS2)
   N2-Acetyl-L-aminoadipyl-delta-phosphate + NADPH => N2-Acetyl-L-aminoadipate semialdehyde + NADP+ + phosphate  (cytosol)
   Genes: WP_001289141.1 or SEEE3944_RS45015 or WP_000799940.1

3. N2-(D-1-carboxylethyl)-L-lysine:NADP+ oxidoreductase (L-lysine-forming) (CELYSOR)
   H2O + Lysopine + NADP+ <=> H+ + L-lysine + NADPH + Pyruvate  (cytosol)
   Genes: SEEE3944_RS40725 or WP_000412192.1

4. Lysine 2,3-aminomutase (EC 5.4.3.2) (LYSAM)
   L-lysine <=> (3S)-3,6-Diaminohexanoate  (cytosol)
   Genes: SEEE3944_RS31690

5. lysine decarboxylase (LYSDC), EC 4.1.1.18
   H+ + L-lysine => 1,5-Diaminopentane + CO2  (cytosol)
   Genes: (WP_000978691.1 or WP_001278580.1) or SEEE3944_RS33345 or SEEE3944_RS33955

6. Cadaverine aminotranferase (DAPAT)
   1,5-Diaminopentane + 2-Oxoglutarate => L-glutamate + H2O + H+ + Piperideine  (cytosol)

7. 5-aminopentanoate:2-oxoglutarate aminotransferase (APTNAT), EC 2.6.1.48
   5-Aminopentanoate + 2-Oxoglutarate <=> L-glutamate + 5-Oxopentanoate  (cytosol)

8. succinyldiaminopimelate transaminase (SDPTA), EC 2.6.1.17
   2-Oxoglutarate + N-Succinyl-LL-2,6-diaminoheptanedioate <=> L-glutamate + N-Succinyl-2-L-amino-6-oxoheptanedioate  (cytosol)
   Genes: SEEE3944_RS44670

9. glutarate-semialdehyde:NAD+ oxidoreductase (OXPTNDH), EC 1.2.1.20
   H2O + NAD+ + 5-Oxopentanoate <=> Glutarate + 2 H+ + NADH  (cytosol)

10. glutaryl-CoA synthetase (GLCOAS), EC 6.2.1.6
   ATP + CoA + Glutarate => ADP + glutaryl-CoA(5-) + phosphate  (cytosol)

11. Piperideine dehydrogenase (PPRDNDH), EC 1.5.1
   2 H2O + NAD+ + Piperideine => 5-Aminopentanoate + H+ + NADH  (cytosol)

12. Lysine racemase (LYSR)
   L-lysine <=> D-lysine  (cytosol)
   Genes: SEEE3944_RS38110 or SEEE3944_RS30080

13. D-2,6-Diaminohexanoic acid 5,6-aminomutase (DAHAM)
   D-lysine <=> 2,5-Diaminohexanoate  (cytosol)
   Genes: WP_000045262.1

14. dihydrodipicolinate synthase (DHDPS), EC 4.3.3.7
   L-Aspartate 4-semialdehyde + Pyruvate => 2,3-Dihydrodipicolinate + 2 H2O + H+  (cytosol)

15. Dihydrodipicolinate reductase (NADPH), reversible (DHDPRyr), EC 1.3.1.26
   2,3-Dihydrodipicolinate + H+ + NADPH <=> NADP+ + 2,3,4,5-Tetrahydrodipicolinate  (cytosol)

16. 2,3,4,5-Tetrahydrodipicolinate conversion to L-2-Amino-6-oxopimelate (spontaneous) (L2A6OD2s)
   H2O + H+ + 2,3,4,5-Tetrahydrodipicolinate => L-2-Amino-6-oxopimelate  (cytosol)

17. L-2-Amino-6-oxopimelate conversion to 2,3,4,5-Tetrahydrodipicolinate (spontaneous) (L2A6ODs)
   L-2-Amino-6-oxopimelate => H2O + H+ + 2,3,4,5-Tetrahydrodipicolinate  (cytosol)

18. tetrahydrodipicolinate succinylase (THDPS), EC 2.3.1.117
   H2O + Succinyl-CoA + 2,3,4,5-Tetrahydrodipicolinate => CoA + N-Succinyl-2-L-amino-6-oxoheptanedioate  (cytosol)
   Genes: (WP_001186670.1 or SEEE3944_RS25320) or (WP_001186670.1 or SEEE3944_RS25320)

19. diaminopimelate decarboxylase (DAPDC), EC 4.1.1.20
   meso-2,6-Diaminoheptanedioate + H+ => CO2 + L-lysine  (cytosol)
   Genes: SEEE3944_RS30215 or SEEE3944_RS35835 or WP_000132307.1 or WP_000056599.1

20. HMR 6975 (HMR_6975), EC 2.1.1.43
   S-Adenosyl-L-methionine + Peptidyl-L-lysine => Protein N6-Methyl-L-Lysine + S-Adenosyl-L-homocysteine  (cytosol)
   Genes: SEEE3944_RS30625

21. S-Adenosyl-L-Methionine:Cytochrome-C-L-Lysine N6-Methyltransferase (HMR_6976), EC 2.1.1.43
   Protein N6-Methyl-L-Lysine + S-Adenosyl-L-methionine => Protein N6,N6-dimethyl-L-lysine + S-Adenosyl-L-homocysteine  (cytosol)
   Genes: SEEE3944_RS30625

22. succinyl-diaminopimelate desuccinylase (SDPDS), EC 3.5.1.18
   H2O + N-Succinyl-LL-2,6-diaminoheptanedioate => LL-2,6-Diaminoheptanedioate + Succinate  (cytosol)
   Genes: SEEE3944_RS40550

Genes: WP_000972965.1, WP_001289141.1, SEEE3944_RS45015, WP_000799940.1, SEEE3944_RS40725, WP_000412192.1, WP_000045262.1, SEEE3944_RS30215, SEEE3944_RS35835, WP_000132307.1, WP_000056599.1, SEEE3944_RS30625, SEEE3944_RS31690, WP_000978691.1, WP_001278580.1, SEEE3944_RS33345, SEEE3944_RS33955, SEEE3944_RS38110, SEEE3944_RS30080, SEEE3944_RS40550, SEEE3944_RS44670, WP_001186670.1, SEEE3944_RS25320